output_orthofinder_from_HS (PaulineGHG/aucomana): 3-methylbutanol biosynthesis (engineered)
Organism: an organism or community that the file does not name
4 reactions and 4 genes.

1. 2-isopropylmalate synthase (2-ISOPROPYLMALATESYN-RXN)
   3-methyl-2-oxobutanoate + H2O + acetyl-CoA → H+ + (2S)-2-isopropylmalate + CoA  (cytosol)
   Genes: c0091

2. 3-isopropylmalate dehydratase (3-ISOPROPYLMALISOM-RXN)
   2-isopropylmaleate + H2O ⇌ (2S)-2-isopropylmalate  (cytosol)
   Genes: (c0089) or (c0087)

3. 3-isopropylmalate dehydrogenase (3-ISOPROPYLMALDEHYDROG-RXN)
   (2R,3S)-3-isopropylmalate + NAD+ → (2S)-2-isopropyl-3-oxosuccinate + NADH + H+  (cytosol)
   Genes: c0090

4. 3-isopropylmalate dehydratase (RXN-8991)
   (2R,3S)-3-isopropylmalate ⇌ 2-isopropylmaleate + H2O  (cytosol)
   Genes: (c0089) or (c0087)

Genes: c0091, c0090, c0089, c0087